One subsystem of AGORA2 Streptococcus sanguinis SK150, a genome-scale metabolic model of Streptococcus sanguinis SK150, version 2.01: 105 reactions and 5 genes.

1. 10-methyl-undecanoyl-ACPmalonyl-[acyl-carrier-protein] C-acyltransferase (decarboxylating), EC 2.3.1.41
   10-methyl-undecanoyl-ACP + H+ + Malonyl-[acyl-carrier protein] -> 12-methyl-3-oxo-tridecanoyl-ACP + acyl carrier protein + CO2  (cytosol)
   Genes: HMPREF9383_RS08135 and HMPREF9383_RS08160
   MetaNetX MNXR47572

2. 12-methyl-3-oxo-tridecanoyl-ACPNADP+ oxidoreductase, EC 1.1.1.100
   12-methyl-3-oxo-tridecanoyl-ACP + H+ + NADPH <-> 12-methyl-3-hydroxy-tridecanoyl-ACP + NADP+  (cytosol)
   Genes: HMPREF9383_RS08140
   MetaNetX MNXR27700

3. 12-methyl-tridecanoyl-ACPmalonyl-[acyl-carrier-protein] C-acyltransferase (decarboxylating), EC 2.3.1.41
   12-methyl-tridecanoyl-ACP + H+ + Malonyl-[acyl-carrier protein] -> 14-methyl-3-oxo-pentadecanoyl-ACP + acyl carrier protein + CO2  (cytosol)
   Genes: HMPREF9383_RS08135 and HMPREF9383_RS08160
   MetaNetX MNXR47573

4. 14-methyl-3-oxo-pentadecanoyl-ACPNADP+ oxidoreductase, EC 1.1.1.100
   14-methyl-3-oxo-pentadecanoyl-ACP + H+ + NADPH <-> 14-methyl-3-hydroxy-pentadecanoyl-ACP + NADP+  (cytosol)
   Genes: HMPREF9383_RS08140
   MetaNetX MNXR27704

5. 2-methylpropionyl-ACPmalonyl-[acyl-carrier-protein] C-acyltransferase (decarboxylating), EC 2.3.1.41
   2-methylpropionyl-ACP,isobutyryl-ACP + H+ + Malonyl-[acyl-carrier protein] -> 4-methyl-3-oxo-pentanoyl-ACP + acyl carrier protein + CO2  (cytosol)
   Genes: HMPREF9383_RS08160 and HMPREF9383_RS08135
   MetaNetX MNXR47568

6. 4-methyl-3-oxo-pentanoyl-ACPNADP+ oxidoreductase, EC 1.1.1.100
   4-methyl-3-oxo-pentanoyl-ACP + H+ + NADPH <-> 4-methyl-3-hydroxy-pentanoyl-ACP + NADP+  (cytosol)
   Genes: HMPREF9383_RS08140
   MetaNetX MNXR27684

7. 3-methylbutanoyl-ACPmalonyl-[acyl-carrier-protein] C-acyltransferase (decarboxylating), EC 2.3.1.41
   3-methylbutanoyl-ACP,isovaleryl-ACP + H+ + Malonyl-[acyl-carrier protein] -> 5-methyl-3-oxo-hexanoyl-ACP + acyl carrier protein + CO2  (cytosol)
   Genes: HMPREF9383_RS08160 and HMPREF9383_RS08135
   MetaNetX MNXR47561

8. 5-methyl-3-oxo-hexanoyl-ACPNADP+ oxidoreductase, EC 1.1.1.100
   5-methyl-3-oxo-hexanoyl-ACP + H+ + NADPH <-> 5-methyl-3-hydroxy-hexanoyl-ACP + NADP+  (cytosol)
   Genes: HMPREF9383_RS08140
   MetaNetX MNXR27659

9. 5-methyl-3-hydroxy-hexanoyl-ACP hydro-lyase, EC 4.2.1.59
   5-methyl-3-hydroxy-hexanoyl-ACP -> 5-methyl-trans-hex-2-enoyl-ACP + H2O  (cytosol)
   MetaNetX MNXR27660

10. 5mthex2eACP[c][e]:nad[c]P+ oxidoreductase (A-specific), EC 1.3.1.10
   5-methyl-trans-hex-2-enoyl-ACP + H+ + NADPH -> 5-methyl-hexanoyl-ACP + NADP+  (cytosol)
   MetaNetX MNXR27661

11. 5-methyl-hexanoyl-ACPmalonyl-[acyl-carrier-protein] C-acyltransferase (decarboxylating), EC 2.3.1.41
   5-methyl-hexanoyl-ACP + H+ + Malonyl-[acyl-carrier protein] -> 7-methyl-3-oxo-octanoyl-ACP + acyl carrier protein + CO2  (cytosol)
   Genes: HMPREF9383_RS08135 and HMPREF9383_RS08160
   MetaNetX MNXR47562

12. 7-methyl-3-oxo-octanoyl-ACPNADP+ oxidoreductase, EC 1.1.1.100
   7-methyl-3-oxo-octanoyl-ACP + H+ + NADPH <-> 7-methyl-3-hydroxy-octanoyl-ACP + NADP+  (cytosol)
   Genes: HMPREF9383_RS08140
   MetaNetX MNXR27663

13. 7-methyl-3-hydroxy-octanoyl-ACP hydro-lyase, EC 4.2.1.59
   7-methyl-3-hydroxy-octanoyl-ACP -> 7-methyl-trans-oct-2-enoyl-ACP + H2O  (cytosol)
   MetaNetX MNXR27664

14. 7mtoct2eACP[c][e]:nad[c]P+ oxidoreductase (A-specific), EC 1.3.1.10
   7-methyl-trans-oct-2-enoyl-ACP + H+ + NADPH -> 7-methyl-octanoyl-ACP + NADP+  (cytosol)
   MetaNetX MNXR27665

15. 7-methyl-octanoyl-ACPmalonyl-[acyl-carrier-protein] C-acyltransferase (decarboxylating), EC 2.3.1.41
   7-methyl-octanoyl-ACP + H+ + Malonyl-[acyl-carrier protein] -> 9-methyl-3-oxo-decanoyl-ACP + acyl carrier protein + CO2  (cytosol)
   Genes: HMPREF9383_RS08160 and HMPREF9383_RS08135
   MetaNetX MNXR47563

16. 9-methyl-3-oxo-decanoyl-ACPNADP+ oxidoreductase, EC 1.1.1.100
   9-methyl-3-oxo-decanoyl-ACP + H+ + NADPH <-> 9-methyl-3-hydroxy-decanoyl-ACP + NADP+  (cytosol)
   Genes: HMPREF9383_RS08140
   MetaNetX MNXR27667

17. 9-methyl-3-hydroxy-decanoyl-ACP hydro-lyase, EC 4.2.1.59
   9-methyl-3-hydroxy-decanoyl-ACP -> 9-methyl-trans-dec-2-enoyl-ACP + H2O  (cytosol)
   MetaNetX MNXR27668

18. 9-methyl-trans-dec-2-enoyl-ACPNAD+ oxidoreductase (A-specific), EC 1.3.1.9
   9-methyl-trans-dec-2-enoyl-ACP + H+ + NADH -> 9-methyl-decanoyl-ACP + NAD+  (cytosol)
   MetaNetX MNXR27715

19. 9-methyl-decanoyl-ACPmalonyl-[acyl-carrier-protein] C-acyltransferase (decarboxylating), EC 2.3.1.41
   9-methyl-decanoyl-ACP + H+ + Malonyl-[acyl-carrier protein] -> 11-methyl-3-oxo-dodecanoyl-ACP + acyl carrier protein + CO2  (cytosol)
   Genes: HMPREF9383_RS08160 and HMPREF9383_RS08135
   MetaNetX MNXR47564

20. 11-methyl-3-oxo-dodecanoyl-ACPNADP+ oxidoreductase, EC 1.1.1.100
   11-methyl-3-oxo-dodecanoyl-ACP + H+ + NADPH <-> 11-methyl-3-hydroxy-dodecanoyl-ACP + NADP+  (cytosol)
   Genes: HMPREF9383_RS08140
   MetaNetX MNXR27671

21. 11-methyl-3-hydroxy-dodecanoyl-ACP hydro-lyase, EC 4.2.1.59
   11-methyl-3-hydroxy-dodecanoyl-ACP -> 11-methyl-trans-dodec-2-enoyl-ACP + H2O  (cytosol)
   MetaNetX MNXR27672

22. 11-methyl-trans-dodec-2-enoyl-ACPNAD+ oxidoreductase (A-specific), EC 1.3.1.9
   11-methyl-trans-dodec-2-enoyl-ACP + H+ + NADH -> 11-methyl-dodecanoyl-ACP + NAD+  (cytosol)
   MetaNetX MNXR27716

23. 11-methyl-dodecanoyl-ACPmalonyl-[acyl-carrier-protein] C-acyltransferase (decarboxylating), EC 2.3.1.41
   11-methyl-dodecanoyl-ACP + H+ + Malonyl-[acyl-carrier protein] -> 13-methyl-3-oxo-tetra-decanoyl-ACP + acyl carrier protein + CO2  (cytosol)
   Genes: HMPREF9383_RS08160 and HMPREF9383_RS08135
   MetaNetX MNXR47565

24. 13-methyl-3-oxo-tetra-decanoyl-ACPNADP+ oxidoreductase, EC 1.1.1.100
   13-methyl-3-oxo-tetra-decanoyl-ACP + H+ + NADPH <-> 13-methyl-3-hydroxy-tetra-decanoyl-ACP + NADP+  (cytosol)
   Genes: HMPREF9383_RS08140
   MetaNetX MNXR27675

25. 13-methyl-3-hydroxy-tetra-decanoyl-ACP hydro-lyase, EC 4.2.1.59
   13-methyl-3-hydroxy-tetra-decanoyl-ACP -> 13-methyl-trans-tetra-dec-2-enoyl-ACP + H2O  (cytosol)
   MetaNetX MNXR27676

26. 13-methyl-trans-tetra-dec-2-enoyl-ACPNAD+ oxidoreductase (A-specific), EC 1.3.1.9
   13-methyl-trans-tetra-dec-2-enoyl-ACP + H+ + NADH -> 13-methyl-tetra-decanoyl-ACP + NAD+  (cytosol)
   MetaNetX MNXR27717

27. 13-methyl-tetra-decanoyl-ACPmalonyl-[acyl-carrier-protein] C-acyltransferase (decarboxylating), EC 2.3.1.41
   13-methyl-tetra-decanoyl-ACP + H+ + Malonyl-[acyl-carrier protein] -> 15-methyl-3-oxo-hexa-decanoyl-ACP + acyl carrier protein + CO2  (cytosol)
   Genes: HMPREF9383_RS08135 and HMPREF9383_RS08160
   MetaNetX MNXR47566

28. 15-methyl-3-oxo-hexa-decanoyl-ACPNADP+ oxidoreductase, EC 1.1.1.100
   15-methyl-3-oxo-hexa-decanoyl-ACP + H+ + NADPH <-> 15-methyl-3-hydroxy-hexa-decanoyl-ACP + NADP+  (cytosol)
   Genes: HMPREF9383_RS08140
   MetaNetX MNXR27679

29. 15-methyl-3-hydroxy-hexa-decanoyl-ACP hydro-lyase, EC 4.2.1.59
   15-methyl-3-hydroxy-hexa-decanoyl-ACP -> 15-methyl-trans-hexa-dec-2-enoyl-ACP + H2O  (cytosol)
   MetaNetX MNXR27680

30. 15-methyl-trans-hexa-dec-2-enoyl-ACPNAD+ oxidoreductase (A-specific), EC 1.3.1.9
   15-methyl-trans-hexa-dec-2-enoyl-ACP + H+ + NADH -> 15-methyl-hexa-decanoyl-ACP + NAD+  (cytosol)
   MetaNetX MNXR27718

31. 4-methyl-3-oxo-hexanoyl-ACPmalonyl-[acyl-carrier-protein] C-acyltransferase (decarboxylating), EC 2.3.1.41
   2-methylbutanoyl-ACP,2-methylbutyryl-ACP + H+ + Malonyl-[acyl-carrier protein] -> 4-methyl-3-oxo-hexanoyl-ACP + acyl carrier protein + CO2  (cytosol)
   Genes: HMPREF9383_RS08160 and HMPREF9383_RS08135
   MetaNetX MNXR47554

32. 4-methyl-3-oxo-hexanoyl-ACPNADP+ oxidoreductase, EC 1.1.1.100
   4-methyl-3-oxo-hexanoyl-ACP + H+ + NADPH <-> 4-methyl-3-hydroxy-hexanoyl-ACP + NADP+  (cytosol)
   Genes: HMPREF9383_RS08140
   MetaNetX MNXR27634

33. 4-methyl-3-hydroxy-hexanoyl-ACP hydro-lyase, EC 4.2.1.59
   4-methyl-3-hydroxy-hexanoyl-ACP -> 4-methyl-trans-hex-2-enoyl-ACP + H2O  (cytosol)
   MetaNetX MNXR27635

34. 4mthex2eACP[c][e]:nad[c]P+ oxidoreductase (A-specific), EC 1.3.1.10
   4-methyl-trans-hex-2-enoyl-ACP + H+ + NADPH -> 4-methyl-hexanoyl-ACP + NADP+  (cytosol)
   MetaNetX MNXR27636

35. 4-methyl-hexanoyl-ACPmalonyl-[acyl-carrier-protein] C-acyltransferase (decarboxylating), EC 2.3.1.41
   4-methyl-hexanoyl-ACP + H+ + Malonyl-[acyl-carrier protein] -> 6-methyl-3-oxo-octanoyl-ACP + acyl carrier protein + CO2  (cytosol)
   Genes: HMPREF9383_RS08135 and HMPREF9383_RS08160
   MetaNetX MNXR47555

36. 6-methyl-3-oxo-octanoyl-ACPNADP+ oxidoreductase, EC 1.1.1.100
   6-methyl-3-oxo-octanoyl-ACP + H+ + NADPH <-> 6-methyl-3-hydroxy-octanoyl-ACP + NADP+  (cytosol)
   Genes: HMPREF9383_RS08140
   MetaNetX MNXR27638

37. 6-methyl-3-hydroxy-octanoyl-ACP hydro-lyase, EC 4.2.1.59
   6-methyl-3-hydroxy-octanoyl-ACP -> 6-methyl-trans-oct-2-enoyl-ACP + H2O  (cytosol)
   MetaNetX MNXR27639

38. 6-methyl-trans-oct-2-enoyl-ACPNAD+ oxidoreductase (A-specific), EC 1.3.1.9
   6-methyl-trans-oct-2-enoyl-ACP + H+ + NADH -> 6-methyl-octanoyl-ACP + NAD+  (cytosol)
   MetaNetX MNXR27708

39. 6-methyl-octanoyl-ACPmalonyl-[acyl-carrier-protein] C-acyltransferase (decarboxylating), EC 2.3.1.41
   6-methyl-octanoyl-ACP + H+ + Malonyl-[acyl-carrier protein] -> 8-methyl-3-oxo-decanoyl-ACP + acyl carrier protein + CO2  (cytosol)
   Genes: HMPREF9383_RS08160 and HMPREF9383_RS08135
   MetaNetX MNXR47556

40. 8-methyl-3-oxo-decanoyl-ACPNADP+ oxidoreductase, EC 1.1.1.100
   8-methyl-3-oxo-decanoyl-ACP + H+ + NADPH <-> 8-methyl-3-hydroxy-decanoyl-ACP + NADP+  (cytosol)
   Genes: HMPREF9383_RS08140
   MetaNetX MNXR27642

41. 8-methyl-3-hydroxy-decanoyl-ACP hydro-lyase, EC 4.2.1.59
   8-methyl-3-hydroxy-decanoyl-ACP -> 8-methyl-trans-dec-2-enoyl-ACP + H2O  (cytosol)
   MetaNetX MNXR27643

42. 8-methyl-trans-dec-2-enoyl-ACPNAD+ oxidoreductase (A-specific), EC 1.3.1.9
   8-methyl-trans-dec-2-enoyl-ACP + H+ + NADH -> 8-methyl-decanoyl-ACP + NAD+  (cytosol)
   MetaNetX MNXR27709

43. 8-methyl-decanoyl-ACPmalonyl-[acyl-carrier-protein] C-acyltransferase (decarboxylating), EC 2.3.1.41
   8-methyl-decanoyl-ACP + H+ + Malonyl-[acyl-carrier protein] -> 10-methyl-3-oxo-dodecanoyl-ACP + acyl carrier protein + CO2  (cytosol)
   Genes: HMPREF9383_RS08135 and HMPREF9383_RS08160
   MetaNetX MNXR47557

44. 10-methyl-3-oxo-dodecanoyl-ACPNADP+ oxidoreductase, EC 1.1.1.100
   10-methyl-3-oxo-dodecanoyl-ACP + H+ + NADPH <-> 10-methyl-3-hydroxy-dodecanoyl-ACP + NADP+  (cytosol)
   Genes: HMPREF9383_RS08140
   MetaNetX MNXR27646

45. 10-methyl-3-hydroxy-dodecanoyl-ACP hydro-lyase, EC 4.2.1.59
   10-methyl-3-hydroxy-dodecanoyl-ACP -> 10-methyl-trans-dodec-2-enoyl-ACP + H2O  (cytosol)
   MetaNetX MNXR27647

46. 10mtddec2eACP[c][e]:nad[c]P+ oxidoreductase (A-specific), EC 1.3.1.10
   10-methyl-trans-dodec-2-enoyl-ACP + H+ + NADPH -> 10-methyl-dodecanoyl-ACP + NADP+  (cytosol)
   MetaNetX MNXR27648

47. 10-methyl-dodecanoyl-ACPmalonyl-[acyl-carrier-protein] C-acyltransferase (decarboxylating), EC 2.3.1.41
   10-methyl-dodecanoyl-ACP + H+ + Malonyl-[acyl-carrier protein] -> 12-methyl-3-oxo-tetra-decanoyl-ACP + acyl carrier protein + CO2  (cytosol)
   Genes: HMPREF9383_RS08135 and HMPREF9383_RS08160
   MetaNetX MNXR47558

48. 12-methyl-3-oxo-tetra-decanoyl-ACPNADP+ oxidoreductase, EC 1.1.1.100
   12-methyl-3-oxo-tetra-decanoyl-ACP + H+ + NADPH <-> 12-methyl-3-hydroxy-tetra-decanoyl-ACP + NADP+  (cytosol)
   Genes: HMPREF9383_RS08140
   MetaNetX MNXR27650

49. 12-methyl-3-hydroxy-tetra-decanoyl-ACP hydro-lyase, EC 4.2.1.59
   12-methyl-3-hydroxy-tetra-decanoyl-ACP -> 12-methyl-trans-tetra-dec-2-enoyl-ACP + H2O  (cytosol)
   MetaNetX MNXR27651

50. 12-methyl-trans-tetra-dec-2-enoyl-ACPNAD+ oxidoreductase (A-specific), EC 1.3.1.9
   12-methyl-trans-tetra-dec-2-enoyl-ACP + H+ + NADH -> 12-methyl-tetra-decanoyl-ACP + NAD+  (cytosol)
   MetaNetX MNXR27711

51. 12-methyl-tetra-decanoyl-ACPmalonyl-[acyl-carrier-protein] C-acyltransferase (decarboxylating), EC 2.3.1.41
   12-methyl-tetra-decanoyl-ACP + H+ + Malonyl-[acyl-carrier protein] -> 14-methyl-3-oxo-hexa-decanoyl-ACP + acyl carrier protein + CO2  (cytosol)
   Genes: HMPREF9383_RS08135 and HMPREF9383_RS08160
   MetaNetX MNXR47559

52. 14-methyl-3-oxo-hexa-decanoyl-ACPNADP+ oxidoreductase, EC 1.1.1.100
   14-methyl-3-oxo-hexa-decanoyl-ACP + H+ + NADPH <-> 14-methyl-3-hydroxy-hexa-decanoyl-ACP + NADP+  (cytosol)
   Genes: HMPREF9383_RS08140
   MetaNetX MNXR27654

53. 14-methyl-3-hydroxy-hexa-decanoyl-ACP hydro-lyase, EC 4.2.1.59
   14-methyl-3-hydroxy-hexa-decanoyl-ACP -> 14-methyl-trans-hexa-dec-2-enoyl-ACP + H2O  (cytosol)
   MetaNetX MNXR27655

54. 14mtpalm2eACP[c][e]:nad[c]P+ oxidoreductase (A-specific), EC 1.3.1.10
   14-methyl-trans-hexa-dec-2-enoyl-ACP + H+ + NADPH -> 14-methyl-hexa-decanoyl-ACP + NADP+  (cytosol)
   MetaNetX MNXR27656

55. 4-methyl-pentanoyl-ACPmalonyl-[acyl-carrier-protein] C-acyltransferase (decarboxylating), EC 2.3.1.41
   4-methyl-pentanoyl-ACP + H+ + Malonyl-[acyl-carrier protein] -> 6-methyl-3-oxo-heptanoyl-ACP + acyl carrier protein + CO2  (cytosol)
   Genes: HMPREF9383_RS08160 and HMPREF9383_RS08135
   MetaNetX MNXR47569

56. 6-methyl-3-oxo-heptanoyl-ACPNADP+ oxidoreductase, EC 1.1.1.100
   6-methyl-3-oxo-heptanoyl-ACP + H+ + NADPH <-> 6-methyl-3-hydroxy-heptanoyl-ACP + NADP+  (cytosol)
   Genes: HMPREF9383_RS08140
   MetaNetX MNXR27688

57. 6-methyl-heptanoyl-ACPmalonyl-[acyl-carrier-protein] C-acyltransferase (decarboxylating), EC 2.3.1.41
   6-methyl-heptanoyl-ACP + H+ + Malonyl-[acyl-carrier protein] -> 8-methyl-3-oxo-nonanoyl-ACP + acyl carrier protein + CO2  (cytosol)
   Genes: HMPREF9383_RS08160 and HMPREF9383_RS08135
   MetaNetX MNXR47570

58. 8-methyl-3-oxo-nonanoyl-ACPNADP+ oxidoreductase, EC 1.1.1.100
   8-methyl-3-oxo-nonanoyl-ACP + H+ + NADPH <-> 8-methyl-3-hydroxy-nonanoyl-ACP + NADP+  (cytosol)
   Genes: HMPREF9383_RS08140
   MetaNetX MNXR27692

59. 8-methyl-nonanoyl-ACPmalonyl-[acyl-carrier-protein] C-acyltransferase (decarboxylating), EC 2.3.1.41
   8-methyl-nonanoyl-ACP + H+ + Malonyl-[acyl-carrier protein] -> 10-methyl-3-oxo-undecanoyl-ACP + acyl carrier protein + CO2  (cytosol)
   Genes: HMPREF9383_RS08160 and HMPREF9383_RS08135
   MetaNetX MNXR47571

60. 10-methyl-3-oxo-undecanoyl-ACPNADP+ oxidoreductase, EC 1.1.1.100
   10-methyl-3-oxo-undecanoyl-ACP + H+ + NADPH <-> 10-methyl-3-hydroxy-undecanoyl-ACP + NADP+  (cytosol)
   Genes: HMPREF9383_RS08140
   MetaNetX MNXR27696

61. 3-hydroxyacyl-CoA dehydratase (3-hydroxybutanoyl-CoA), EC 4.2.1.17
   (S)-3-hydroxybutanoyl-CoA(4-) <-> crotonoyl-CoA(4-) + H2O  (cytosol)
   Genes: WP_002908889.1
   MetaNetX MNXR1863

62. 3-hydroxyacyl-CoA dehydratase (3-hydroxyisobutyryl-CoA), EC 4.2.1.17
   2-Methylprop-2-enoyl-CoA + H2O -> (S)-3-Hydroxyisobutyryl-CoA  (cytosol)
   Genes: WP_002908889.1
   MetaNetX MNXR32870

63. 3-hydroxyacyl-CoA dehydratase (3-hydroxyoctanoyl-CoA), EC 4.2.1.17
   (S)-3-Hydroxyoctanoyl-CoA <-> H2O + trans-Oct-2-enoyl-CoA  (cytosol)
   Genes: WP_002908889.1
   MetaNetX MNXR1867

64. acyl-CoA dehydrogenase (octanoyl-CoA), reversed, EC 1.3.8.7, 1.3.8.8
   H+ + NADH + trans-Oct-2-enoyl-CoA -> NAD+ + Octanoyl-CoA (n-C8:0CoA)  (cytosol)
   Genes: HMPREF9383_RS08100
   MetaNetX MNXR415

65. 3-hydroxyacyl-CoA dehydratase (3-hydroxydecanoyl-CoA), EC 4.2.1.17
   (S)-3-Hydroxydecanoyl-CoA <-> trans-Dec-2-enoyl-CoA + H2O  (cytosol)
   Genes: WP_002908889.1
   MetaNetX MNXR1868

66. acyl-CoA dehydrogenase (decanoyl-CoA), reversed, EC 1.3.8.7, 1.3.8.8
   trans-Dec-2-enoyl-CoA + H+ + NADH -> Decanoyl-CoA (n-C10:0CoA) + NAD+  (cytosol)
   Genes: HMPREF9383_RS08100
   MetaNetX MNXR417

67. 3-hydroxyacyl-CoA dehydratase (3-hydroxydodecanoyl-CoA), EC 4.2.1.17
   (S)-3-Hydroxydodecanoyl-CoA <-> trans-Dodec-2-enoyl-CoA + H2O  (cytosol)
   Genes: WP_002908889.1
   MetaNetX MNXR1869

68. acyl-CoA dehydrogenase (dodecanoyl-CoA), reversed, EC 1.3.8.7, 1.3.8.8
   trans-Dodec-2-enoyl-CoA + H+ + NADH -> Dodecanoyl-CoA (n-C12:0CoA) + NAD+  (cytosol)
   Genes: HMPREF9383_RS08100
   MetaNetX MNXR419

69. 3-hydroxyacyl-CoA dehydratase (3-hydroxytetradecanoyl-CoA), EC 4.2.1.17
   (S)-3-Hydroxytetradecanoyl-CoA <-> H2O + trans-Tetradec-2-enoyl-CoA  (cytosol)
   Genes: WP_002908889.1
   MetaNetX MNXR1870

70. acyl-CoA dehydrogenase (tetradecanoyl-CoA), reversed, EC 1.3.8.7, 1.3.8.8
   H+ + NADH + trans-Tetradec-2-enoyl-CoA -> NAD+ + Tetradecanoyl-CoA (n-C14:0CoA)  (cytosol)
   Genes: HMPREF9383_RS08100
   MetaNetX MNXR421

71. 3-hydroxyacyl-CoA dehydratase (3-hydroxyhexadecanoyl-CoA), EC 4.2.1.17
   (S)-3-Hydroxyhexadecanoyl-CoA <-> H2O + trans-Hexadec-2-enoyl-CoA  (cytosol)
   Genes: WP_002908889.1
   MetaNetX MNXR1871

72. acyl-CoA dehydrogenase (hexadecanoyl-CoA), irreversible, EC 1.3.8.7, 1.3.8.8
   H+ + trans-Hexadec-2-enoyl-CoA + NADH -> NAD+ + Palmitoyl-CoA (n-C16:0CoA)  (cytosol)
   Genes: HMPREF9383_RS08100
   MetaNetX MNXR423

73. 2-Methylprop-2-enoyl-CoA (2-Methylbut-2-enoyl-CoA), EC 4.2.1.17
   2-methylcrotonoyl-CoA(4-) + H2O <-> (2S,3S)-3-hydroxy-2-methylbutanoyl-CoA(4-)  (cytosol)
   Genes: WP_002908889.1
   MetaNetX MNXR1873

74. beta-ketoacyl-ACP synthase, EC 2.3.1.41
   Acetyl-ACP + H+ + Malonyl-[acyl-carrier protein] -> acyl carrier protein + Acetoacetyl-ACP + CO2  (cytosol)
   Genes: HMPREF9383_RS08160 and HMPREF9383_RS08135
   MetaNetX MNXR83172

75. 3-oxoacyl-[acyl-carrier-protein] reductase (n-C4:0), EC 1.1.1.100
   Acetoacetyl-ACP + H+ + NADPH <-> (3R)-3-Hydroxyacyl-[acyl-carrier protein] + NADP+  (cytosol)
   Genes: HMPREF9383_RS08140
   MetaNetX MNXR74285

76. 3-hydroxyacyl-[acyl-carrier-protein] dehydratase (n-C4:0), EC 4.2.1.59
   (3R)-3-Hydroxyacyl-[acyl-carrier protein] -> But-2-enoyl-[acyl-carrier protein] + H2O  (cytosol)
   MetaNetX MNXR71008

77. enoyl-[acyl-carrier-protein] reductase (NADH) (n-C4:0), EC 1.3.1.9
   But-2-enoyl-[acyl-carrier protein] + H+ + NADH -> Butyryl-ACP (n-C4:0ACP) + NAD+  (cytosol)

78. 3-oxoacyl-[acyl-carrier-protein] synthase (n-C6:0), EC 2.3.1.41
   Butyryl-ACP (n-C4:0ACP) + H+ + Malonyl-[acyl-carrier protein] -> 3-Oxohexanoyl-[acyl-carrier protein] + acyl carrier protein + CO2  (cytosol)
   Genes: HMPREF9383_RS08160 and HMPREF9383_RS08135
   MetaNetX MNXR81385

79. 3-oxoacyl-[acyl-carrier-protein] reductase (n-C6:0), EC 1.1.1.100
   3-Oxohexanoyl-[acyl-carrier protein] + H+ + NADPH <-> (R)-3-Hydroxyhexanoyl-[acyl-carrier protein] + NADP+  (cytosol)
   Genes: HMPREF9383_RS08140
   MetaNetX MNXR68190

80. 3-hydroxyacyl-[acyl-carrier-protein] dehydratase (n-C6:0), EC 4.2.1.59
   (R)-3-Hydroxyhexanoyl-[acyl-carrier protein] -> H2O + trans-Hex-2-enoyl-[acyl-carrier protein]  (cytosol)
   MetaNetX MNXR68177

81. enoyl-[acyl-carrier-protein] reductase (NADH) (n-C6:0), EC 1.3.1.9
   H+ + NADH + trans-Hex-2-enoyl-[acyl-carrier protein] -> Hexanoyl-ACP (n-C6:0ACP) + NAD+  (cytosol)
   MetaNetX MNXR68780

82. 3-oxoacyl-[acyl-carrier-protein] synthase (n-C8:0), EC 2.3.1.41
   H+ + Hexanoyl-ACP (n-C6:0ACP) + Malonyl-[acyl-carrier protein] -> 3-Oxooctanoyl-[acyl-carrier protein] + acyl carrier protein + CO2  (cytosol)
   Genes: HMPREF9383_RS08160 and HMPREF9383_RS08135
   MetaNetX MNXR81386

83. 3-oxoacyl-[acyl-carrier-protein] reductase (n-C8:0), EC 1.1.1.100
   3-Oxooctanoyl-[acyl-carrier protein] + H+ + NADPH <-> (R)-3-Hydroxyoctanoyl-[acyl-carrier protein] + NADP+  (cytosol)
   Genes: HMPREF9383_RS08140
   MetaNetX MNXR68191

84. 3-hydroxyacyl-[acyl-carrier-protein] dehydratase (n-C8:0), EC 4.2.1.59
   (R)-3-Hydroxyoctanoyl-[acyl-carrier protein] -> H2O + trans-Oct-2-enoyl-[acyl-carrier protein]  (cytosol)
   MetaNetX MNXR68178

85. enoyl-[acyl-carrier-protein] reductase (NADH) (n-C8:0), EC 1.3.1.9
   H+ + NADH + trans-Oct-2-enoyl-[acyl-carrier protein] -> NAD+ + Octanoyl-ACP (n-C8:0ACP)  (cytosol)
   MetaNetX MNXR68782

86. 3-oxoacyl-[acyl-carrier-protein] synthase (n-C10:0), EC 2.3.1.41
   H+ + Malonyl-[acyl-carrier protein] + Octanoyl-ACP (n-C8:0ACP) -> 3-Oxodecanoyl-[acyl-carrier protein] + acyl carrier protein + CO2  (cytosol)
   Genes: HMPREF9383_RS08135 and HMPREF9383_RS08160
   MetaNetX MNXR81380

87. 3-oxoacyl-[acyl-carrier-protein] reductase (n-C10:0), EC 1.1.1.100
   3-Oxodecanoyl-[acyl-carrier protein] + H+ + NADPH <-> (R)-3-Hydroxydecanoyl-[acyl-carrier protein] + NADP+  (cytosol)
   Genes: HMPREF9383_RS08140
   MetaNetX MNXR68183

88. 3-hydroxyacyl-[acyl-carrier-protein] dehydratase (n-C10:0), EC 4.2.1.59
   (R)-3-Hydroxydecanoyl-[acyl-carrier protein] -> H2O + trans-Dec-2-enoyl-[acyl-carrier protein]  (cytosol)
   MetaNetX MNXR68167

89. enoyl-[acyl-carrier-protein] reductase (NADH) (n-C10:0), EC 1.3.1.9
   H+ + NADH + trans-Dec-2-enoyl-[acyl-carrier protein] -> Decanoyl-ACP (n-C10:0ACP) + NAD+  (cytosol)
   MetaNetX MNXR68768

90. 3-oxoacyl-[acyl-carrier-protein] synthase (n-C12:0), EC 2.3.1.41
   Decanoyl-ACP (n-C10:0ACP) + H+ + Malonyl-[acyl-carrier protein] -> 3-Oxododecanoyl-[acyl-carrier protein] + acyl carrier protein + CO2  (cytosol)
   Genes: HMPREF9383_RS08135 and HMPREF9383_RS08160
   MetaNetX MNXR81381

91. 3-oxoacyl-[acyl-carrier-protein] reductase (n-C12:0), EC 1.1.1.100
   3-Oxododecanoyl-[acyl-carrier protein] + H+ + NADPH <-> (R)-3-Hydroxydodecanoyl-[acyl-carrier protein] + NADP+  (cytosol)
   Genes: HMPREF9383_RS08140
   MetaNetX MNXR68184

92. 3-hydroxyacyl-[acyl-carrier-protein] dehydratase (n-C12:0), EC 4.2.1.59
   (R)-3-Hydroxydodecanoyl-[acyl-carrier protein] -> H2O + trans-Dodec-2-enoyl-[acyl-carrier protein]  (cytosol)
   MetaNetX MNXR68168

93. enoyl-[acyl-carrier-protein] reductase (NADH) (n-C12:0), EC 1.3.1.9
   H+ + NADH + trans-Dodec-2-enoyl-[acyl-carrier protein] -> Dodecanoyl-ACP (n-C12:0ACP) + NAD+  (cytosol)
   MetaNetX MNXR68770

94. 3-oxoacyl-[acyl-carrier-protein] synthase (n-C14:0), EC 2.3.1.41
   Dodecanoyl-ACP (n-C12:0ACP) + H+ + Malonyl-[acyl-carrier protein] -> 3-Oxotetradecanoyl-[acyl-carrier protein] + acyl carrier protein + CO2  (cytosol)
   Genes: HMPREF9383_RS08160 and HMPREF9383_RS08135
   MetaNetX MNXR81382

95. 3-oxoacyl-[acyl-carrier-protein] reductase (n-C14:0), EC 1.1.1.100
   3-Oxotetradecanoyl-[acyl-carrier protein] + H+ + NADPH <-> (R)-3-Hydroxytetradecanoyl-[acyl-carrier protein] + NADP+  (cytosol)
   Genes: HMPREF9383_RS08140
   MetaNetX MNXR68185

96. 3-hydroxyacyl-[acyl-carrier-protein] dehydratase (n-C14:0), EC 4.2.1.59
   (R)-3-Hydroxytetradecanoyl-[acyl-carrier protein] -> H2O + trans-Tetradec-2-enoyl-[acyl-carrier protein]  (cytosol)
   MetaNetX MNXR68170

97. enoyl-[acyl-carrier-protein] reductase (NADH) (n-C14:0), EC 1.3.1.9
   H+ + NADH + trans-Tetradec-2-enoyl-[acyl-carrier protein] -> Myristoyl-ACP (n-C14:0ACP) + NAD+  (cytosol)
   MetaNetX MNXR68773

98. 3-oxoacyl-[acyl-carrier-protein] synthase (n-C16:0), EC 2.3.1.41
   H+ + Malonyl-[acyl-carrier protein] + Myristoyl-ACP (n-C14:0ACP) -> 3-Oxohexadecanoyl-[acyl-carrier protein] + acyl carrier protein + CO2  (cytosol)
   Genes: HMPREF9383_RS08160 and HMPREF9383_RS08135
   MetaNetX MNXR81383

99. 3-oxoacyl-[acyl-carrier-protein] reductase (n-C16:0), EC 1.1.1.100
   3-Oxohexadecanoyl-[acyl-carrier protein] + H+ + NADPH <-> R-3-hydroxypalmitoyl-[acyl-carrier protein] + NADP+  (cytosol)
   Genes: HMPREF9383_RS08140
   MetaNetX MNXR68186

100. 3-hydroxyacyl-[acyl-carrier-protein] dehydratase (n-C16:0), EC 4.2.1.59
   R-3-hydroxypalmitoyl-[acyl-carrier protein] -> H2O + trans-Hexadec-2-enoyl-[acyl-carrier protein]  (cytosol)
   MetaNetX MNXR68172

101. enoyl-[acyl-carrier-protein] reductase (NADH) (n-C16:0), EC 1.3.1.9
   H+ + NADH + trans-Hexadec-2-enoyl-[acyl-carrier protein] -> NAD+ + Palmitoyl-ACP (n-C16:0ACP)  (cytosol)
   MetaNetX MNXR74372

102. 3-oxoacyl-[acyl-carrier-protein] synthase (n-C18:0), EC 2.3.1.41
   H+ + Malonyl-[acyl-carrier protein] + Palmitoyl-ACP (n-C16:0ACP) -> 3-Oxooctadecanoyl-[acyl-carrier protein] + acyl carrier protein + CO2  (cytosol)
   Genes: HMPREF9383_RS08160 and HMPREF9383_RS08135
   MetaNetX MNXR79893

103. 3-oxoacyl-[acyl-carrier-protein] reductase (n-C18:0), EC 1.1.1.100
   3-Oxooctadecanoyl-[acyl-carrier protein] + H+ + NADPH <-> (R)-3-Hydroxyoctadecanoyl-[acyl-carrier protein] + NADP+  (cytosol)
   Genes: HMPREF9383_RS08140
   MetaNetX MNXR27735

104. 3-hydroxyacyl-[acyl-carrier-protein] dehydratase (n-C18:0), EC 4.2.1.59
   (R)-3-Hydroxyoctadecanoyl-[acyl-carrier protein] -> H2O + trans-octadec-2-enoyl-[acyl-carrier protein]  (cytosol)
   MetaNetX MNXR27736

105. enoyl-[acyl-carrier-protein] reductase (NADH) (n-C18:0), EC 1.3.1.9
   H+ + NADH + trans-octadec-2-enoyl-[acyl-carrier protein] -> NAD+ + Octadecanoyl-ACP (n-C18:0ACP)  (cytosol)
   MetaNetX MNXR27738

Subsystem: Fatty acid synthesis